Cardiolipin Biosynthesis CL(i-13:0/17:0/25:0/a-25:0) (SMP0665446)

Organism: Rattus norvegicus
Category: Metabolite Pathway / Metabolic
Propagated by homology from SMP0224934

Description:
Cardiolipin (CL) is an important component of the inner mitochondrial membrane where it constitutes about 20% of the total lipid composition. It is essential for the optimal function of numerous enzymes that are involved in mitochondrial energy metabolism (Wikipedia). Cardiolipin biosynthesis occurs mainly in the mitochondria, but there also exists an alternative synthesis route for CDP-diacylglycerol that takes place in the endoplasmic reticulum. This second route may supplement this pathway. All membrane-localized enzymes are coloured dark green in the image. First, dihydroxyacetone phosphate (or glycerone phosphate) from glycolysis is used by the cytosolic enzyme glycerol-3-phosphate dehydrogenase [NAD(+)] to synthesize sn-glycerol 3-phosphate. Second, the mitochondrial outer membrane enzyme glycerol-3-phosphate acyltransferase esterifies an acyl-group to the sn-1 position of sn-glycerol 3-phosphate to form 1-acyl-sn-glycerol 3-phosphate (lysophosphatidic acid or LPA). Third, the enzyme 1-acyl-sn-glycerol-3-phosphate acyltransferase converts LPA into phosphatidic acid (PA or 1,2-diacyl-sn-glycerol 3-phosphate) by esterifying an acyl-group to the sn-2 position of the glycerol backbone. PA is then transferred to the inner mitochondrial membrane to continue cardiolipin synthesis. Fourth, magnesium-dependent phosphatidate cytidylyltransferase catalyzes the conversion of PA into CDP-diacylglycerol. Fifth, CDP-diacylglycerol--glycerol-3-phosphate 3-phosphatidyltransferase synthesizes phosphatidylglycerophosphate (PGP). Sixth, phosphatidylglycerophosphatase and protein-tyrosine phosphatase dephosphorylates PGP to form phosphatidylglycerol (PG). Last, cardiolipin synthase catalyzes the synthesis of cardiolipin by transferring a phosphatidyl group from a second CDP-diacylglycerol to PG. It requires a divalent metal cation cofactor.

References:
PMID 15057822, PMID 22673903, PMID 15489334, PMID 15632090